One subsystem of iCEL1314 (Mouse-GEM), a genome-scale metabolic model of an organism that the file does not name: 7 reactions and 29 genes.

- 2-Oxoglutarate + O2 + N6,N6,N6-Trimethyl-L-lysine → Succinate + CO2 + 3-Hydroxy-N6,N6,N6-trimethyl-L-lysine in the mitochondrion. RM03451 (EC 1.14.11.8), encoded by gbh-2.
- 3-Hydroxy-N6,N6,N6-trimethyl-L-lysine → Glycine + 4-Trimethylammoniobutanal in the cytosol. RC03284 (EC 4.1.2.-), encoded by unknown gene.
- Nicotinamide adenine dinucleotide + H2O + 4-Trimethylammoniobutanal → 2 H+ + Nicotinamide adenine dinucleotide - reduced + 4-Trimethylammoniobutanoate in the cytosol. RC03283 (EC 1.2.1.3, 1.2.1.47), encoded by (alh-2 or alh-4) or (alh-11 or alh-12).
- 2-Oxoglutarate + O2 + 4-Trimethylammoniobutanoate → CO2 + Succinate + L-Carnitine in the cytosol. RC02397 (EC 1.14.11.1), encoded by gbh-1.
- L-Lysine + Random peptide (special aminoacid carrier) → H2O + Peptidyl-L-lysine in the cytosol. RCC0159, encoded by NA.
- Peptidyl-L-lysine + 3 S-Adenosyl-L-methionine → 3 H+ + Protein N6,N6,N6-trimethyl-L-lysine + 3 S-Adenosyl-L-homocysteine in the cytosol. RCC0177 (EC 2.1.1.43), encoded by (set-16 or lin-59 or (met-1 or set-12) or set-2 or met-2 or set-11 or mes-2 or set-23 or (dot-1.1 or dot-1.2 or dot-1.3 or dot-1.4 or dot-1.5) or set-4 or set-1) or (set-13 or set-15 or set-21 or set-32 or set-33 or set-6).
- H2O + Protein N6,N6,N6-trimethyl-L-lysine → Random peptide (special aminoacid carrier) + N6,N6,N6-Trimethyl-L-lysine in the cytosol. RC04313 (EC 3.4.-.-), encoded by unknown gene.

Genes: alh-2, alh-4, alh-11, alh-12, gbh-1, NA, set-16, lin-59, met-1, set-12, set-2, met-2, set-11, mes-2, set-23, dot-1.1, dot-1.2, dot-1.3, dot-1.4, dot-1.5, set-4, set-1, set-13, set-15, set-21, set-32, set-33, set-6, gbh-2

Subsystem: Carnitine biosynthesis